modelSCE_Glucoseoxidase (edkerk/pcSecYeastSpecies): Reactions with no subsystem (part 36 of 128)
Organism: Saccharomyces cerevisiae S288C
21269 reactions and 874 genes.

- 739 H2O + 739 ATP + YJL214W_subunit → 739 H+ + 739 phosphate + 32 L-glutamate + 22 L-methionine + 37 L-alanine + 11 L-glutamine + 739 ADP + 20 L-aspartate + 46 L-glycine + 20 L-arginine + 21 L-asparagine + 47 L-serine + 18 L-cysteine + 4 L-histidine + 40 L-isoleucine + 21 L-proline + 36 L-threonine + 11 L-tryptophan + 27 L-tyrosine + 42 L-leucine + 25 L-lysine + 43 L-phenylalanine + 47 L-valine in the cytoplasm. r_YJL214W_subunit_degradation, no gene assigned.
- 3 GDP-alpha-D-mannose + YJL214W_M8 → 3 GDP + YJL214W_M8_GNG_G1 in the Golgi. YJL214W M8 GLNG Golgi N linked glycosylation I sec Och1p complex, no gene assigned.
- 27 GDP-alpha-D-mannose + YJL214W_M8_GNG_G1 → 27 GDP + YJL214W_M8_GNG_G2 in the Golgi. YJL214W M8 GLNG Golgi N linked glycosylation II sec MPOLI complex, no gene assigned.
- 90 GDP-alpha-D-mannose + YJL214W_M8_GNG_G2 → 90 GDP + YJL214W_M8_GNG_G3 in the Golgi. YJL214W M8 GLNG Golgi N linked glycosylation III sec MPoLII complex, no gene assigned.
- 3 GDP-alpha-D-mannose + YJL214W_M8_GNG_G3 → 3 GDP + YJL214W_M8_GNG_G4 in the Golgi. YJL214W M8 GLNG Golgi N linked glycosylation II sec Mnn1p Mnn2p Mnn5p complex, no gene assigned.
- YJL214W_M8_GNG_G4 → YJL214W_M8_GNG_G4_mature in the Golgi. YJL214W_M8_GNG_G4 Mature, no gene assigned.
- YJL219W_misfolding → YJL219W_subunit in the cytoplasm. YJL219W_degradation_misfolding_c, no gene assigned.
- 737 H2O + 737 ATP + YJL219W_subunit → 737 H+ + 737 phosphate + 19 L-glutamate + 18 L-methionine + 38 L-alanine + 16 L-glutamine + 737 ADP + 21 L-aspartate + 51 L-glycine + 20 L-arginine + 24 L-asparagine + 47 L-serine + 11 L-cysteine + 4 L-histidine + 46 L-isoleucine + 18 L-proline + 42 L-threonine + 13 L-tryptophan + 25 L-tyrosine + 45 L-leucine + 25 L-lysine + 42 L-phenylalanine + 43 L-valine in the cytoplasm. r_YJL219W_subunit_degradation, no gene assigned.
- 2 GDP-alpha-D-mannose + YJL219W_M8 → 2 GDP + YJL219W_M8_GNG_G1 in the Golgi. YJL219W M8 GLNG Golgi N linked glycosylation I sec Och1p complex, no gene assigned.
- 18 GDP-alpha-D-mannose + YJL219W_M8_GNG_G1 → 18 GDP + YJL219W_M8_GNG_G2 in the Golgi. YJL219W M8 GLNG Golgi N linked glycosylation II sec MPOLI complex, no gene assigned.
- 60 GDP-alpha-D-mannose + YJL219W_M8_GNG_G2 → 60 GDP + YJL219W_M8_GNG_G3 in the Golgi. YJL219W M8 GLNG Golgi N linked glycosylation III sec MPoLII complex, no gene assigned.
- 2 GDP-alpha-D-mannose + YJL219W_M8_GNG_G3 → 2 GDP + YJL219W_M8_GNG_G4 in the Golgi. YJL219W M8 GLNG Golgi N linked glycosylation II sec Mnn1p Mnn2p Mnn5p complex, no gene assigned.
- YJL219W_M8_GNG_G4 → YJL219W_M8_GNG_G4_mature in the Golgi. YJL219W_M8_GNG_G4 Mature, no gene assigned.
- 15 H2O + 15 ATP + YJR001W → 15 H+ + 15 phosphate + 15 ADP + YJR001W_misf in the endoplasmic reticulum. YJR001W ERAD misfold sec Kar2p complex, no gene assigned.
- YJR001W_misf → YJR001W_misf_G1 in the endoplasmic reticulum. YJR001W_ERAD2B, no gene assigned.
- YJR001W_misf_G1 → YJR001W_misf_G2 in the endoplasmic reticulum. YJR001W_ER no real function3, no gene assigned.
- YJR001W_misf_G2 → YJR001W_misf_G3 in the endoplasmic reticulum. YJR001W_ER no real function4, no gene assigned.
- YJR001W_misf_G3 → YJR001W_misf_G4 in the endoplasmic reticulum. YJR001W_GPImisfoldII, no gene assigned.
- YJR001W_misf_G4 → YJR001W_misf_G5 in the endoplasmic reticulum. YJR001W_Survaliancecplx formation of misfoled protein_Yos9p_Hrd3p_Hrd1p_Usa1p_Der1p, no gene assigned.
- YJR001W_misf → YJR001W_misf2 in the endoplasmic reticulum. YJR001W_cycle_accumulation, no gene assigned.
- 150 H2O + 150 ATP + YJR001W_misf2 → 150 H+ + 150 phosphate + 150 ADP + YJR001W_misfolding_acc in the endoplasmic reticulum. YJR001W cycle accumulation sec acc kar2p complex, no gene assigned.
- YJR001W_misf_G6 → YJR001W_misfolding in the cytoplasm. YJR001W ERAD sec Dsk2p Rad23p Uba1p complex, no gene assigned.
- YJR001W_misfolding → YJR001W_subunit in the cytoplasm. YJR001W_degradation_misfolding_c, no gene assigned.
- 782 H2O + 782 ATP + YJR001W_subunit → 782 H+ + 782 phosphate + 16 L-glutamate + 14 L-methionine + 43 L-alanine + 10 L-glutamine + 782 ADP + 31 L-aspartate + 44 L-glycine + 28 L-arginine + 29 L-asparagine + 54 L-serine + 14 L-cysteine + 8 L-histidine + 51 L-isoleucine + 29 L-proline + 43 L-threonine + 5 L-tryptophan + 12 L-tyrosine + 72 L-leucine + 24 L-lysine + 34 L-phenylalanine + 42 L-valine in the cytoplasm. r_YJR001W_subunit_degradation, no gene assigned.
- H2O + GTP + YJR001W → H+ + phosphate + GDP + YJR001W_COP_coated in the endoplasmic reticulum. YJR001W_COPII_TransM_ERGL1B_sec_Sec12p_Sar1p_Sec23p_Sec24p_Bet1p_Bos1p_complex Pre budding complex forming for soluble proteins, no gene assigned.
- YJR001W → YJR001W_mature in the Golgi. YJR001W Mature, no gene assigned.
- 6-O-2-O-((2-aminoethyl)phosphoryl)-alpha-D-mannosyl-(1-2)-{alpha-D-mannosyl-2-O-((2-aminoethyl)phosphoryl)-(1-2)-alpha-D-mannosyl-(1-6)-2-O-((2-aminoethyl)phosphoryl)-alpha-D-mannosyl-(1-4)-alpha-D-glucosaminyl}-O-acyl-1-phosphatidyl-1D-myo-inositol + YJR013W → H2O + YJR013W_GPI_G1 in the endoplasmic reticulum. YJR013W_GPI_the luminal part of the protein is attached to a GPI anchor via a phosphoethanolaminethe luminal part of the protein is attached to a GPI anchor via a phosphoethanolamine_GPIR_complex, no gene assigned.
- H2O + YJR013W_GPI_G2 → oleate + YJR013W_GPI_G3 in the endoplasmic reticulum. YJR013W_GPI_removal of the unsaturated acyl chain at the sn-2 position of diacylglycerol to form lyso-GPI_Per1p, no gene assigned.
- hexacosanoyl-CoA + YJR013W_GPI_G3 → H+ + CoA + YJR013W_GPI_G4 in the endoplasmic reticulum. YJR013W_GPI_C26 saturated acyl chain is transferred to the sn-2 position_Gup1p, no gene assigned.
- YJR013W_GPI_G6_misf_G6 → YJR013W_misfolding in the cytoplasm. YJR013W GPI G6 ERAD sec Dsk2p Rad23p Uba1p complex, no gene assigned.
- YJR013W_misfolding → YJR013W_subunit in the cytoplasm. YJR013W_degradation_misfolding_c, no gene assigned.
- 496 H2O + 496 ATP + YJR013W_subunit → 496 H+ + 496 phosphate + 9 L-glutamate + 7 L-methionine + 16 L-alanine + 13 L-glutamine + 496 ADP + 11 L-aspartate + 23 L-glycine + 14 L-arginine + 21 L-asparagine + 19 L-serine + 6 L-cysteine + 8 L-histidine + 30 L-isoleucine + 13 L-proline + 26 L-threonine + 12 L-tryptophan + 30 L-tyrosine + 54 L-leucine + 18 L-lysine + 29 L-phenylalanine + 24 L-valine in the cytoplasm. r_YJR013W_subunit_degradation, no gene assigned.
- YJR013W_GPI_G6 → YJR013W_GPI_G6_mature in the Golgi. YJR013W_GPI_G6 Mature, no gene assigned.
- YJR016C_peptide → YJR016C_folding in the mitochondrion. YJR016C folding into m, no gene assigned.
- YJR016C_folding → YJR016C_misfolding in the mitochondrion. YJR016C Misfolding, no gene assigned.
- YJR016C_misfolding → YJR016C_subunit in the mitochondrion. YJR016C Misfolding, no gene assigned.
- YJR019C_peptide → YJR019C_folding in the mitochondrion. YJR019C folding into m, no gene assigned.
- YJR019C_folding → YJR019C_misfolding in the mitochondrion. YJR019C Misfolding, no gene assigned.
- YJR019C_misfolding → YJR019C_subunit in the mitochondrion. YJR019C Misfolding, no gene assigned.
- 20 H2O + 20 ATP + YJR040W → 20 H+ + 20 phosphate + 20 ADP + YJR040W_misf in the endoplasmic reticulum. YJR040W ERAD misfold sec Kar2p complex, no gene assigned.
- YJR040W_misf → YJR040W_misf_G1 in the endoplasmic reticulum. YJR040W_ERAD2B, no gene assigned.
- YJR040W_misf_G1 → YJR040W_misf_G2 in the endoplasmic reticulum. YJR040W_ER no real function3, no gene assigned.
- YJR040W_misf_G2 → YJR040W_misf_G3 in the endoplasmic reticulum. YJR040W_ER no real function4, no gene assigned.
- YJR040W_misf_G3 → YJR040W_misf_G4 in the endoplasmic reticulum. YJR040W_GPImisfoldII, no gene assigned.
- YJR040W_misf_G4 → YJR040W_misf_G5 in the endoplasmic reticulum. YJR040W_Survaliancecplx formation of misfoled protein_Yos9p_Hrd3p_Hrd1p_Usa1p_Der1p, no gene assigned.
- YJR040W_misf → YJR040W_misf2 in the endoplasmic reticulum. YJR040W_cycle_accumulation, no gene assigned.
- 200 H2O + 200 ATP + YJR040W_misf2 → 200 H+ + 200 phosphate + 200 ADP + YJR040W_misfolding_acc in the endoplasmic reticulum. YJR040W cycle accumulation sec acc kar2p complex, no gene assigned.
- YJR040W_misf_G6 → YJR040W_misfolding in the cytoplasm. YJR040W ERAD sec Dsk2p Rad23p Uba1p complex, no gene assigned.
- YJR040W_misfolding → YJR040W_subunit in the cytoplasm. YJR040W_degradation_misfolding_c, no gene assigned.
- 1012 H2O + 1012 ATP + YJR040W_subunit → 1012 H+ + 1012 phosphate + 52 L-glutamate + 18 L-methionine + 49 L-alanine + 16 L-glutamine + 1012 ADP + 24 L-aspartate + 50 L-glycine + 31 L-arginine + 35 L-asparagine + 58 L-serine + 14 L-cysteine + 13 L-histidine + 68 L-isoleucine + 22 L-proline + 57 L-threonine + 12 L-tryptophan + 30 L-tyrosine + 78 L-leucine + 43 L-lysine + 50 L-phenylalanine + 60 L-valine in the cytoplasm. r_YJR040W_subunit_degradation, no gene assigned.
- H2O + GTP + YJR040W → H+ + phosphate + GDP + YJR040W_COP_coated in the endoplasmic reticulum. YJR040W_COPII_TransM_ERGL1B_sec_Sec12p_Sar1p_Sec23p_Sec24p_Bet1p_Bos1p_complex Pre budding complex forming for soluble proteins, no gene assigned.
- YJR040W → YJR040W_mature in the Golgi. YJR040W Mature, no gene assigned.
- YJR048W_peptide → YJR048W_folding in the mitochondrion. YJR048W folding into m, no gene assigned.
- YJR048W_folding → YJR048W_misfolding in the mitochondrion. YJR048W Misfolding, no gene assigned.
- YJR048W_misfolding → YJR048W_subunit in the mitochondrion. YJR048W Misfolding, no gene assigned.
- YJR051W_peptide → YJR051W_folding in the mitochondrion. YJR051W folding into m, no gene assigned.
- YJR051W_folding → YJR051W_misfolding in the mitochondrion. YJR051W Misfolding, no gene assigned.
- YJR051W_misfolding → YJR051W_subunit in the mitochondrion. YJR051W Misfolding, no gene assigned.
- YJR057W_peptide → YJR057W_folding in the nucleus. YJR057W folding into n, no gene assigned.
- YJR057W_folding → YJR057W_misfolding in the nucleus. YJR057W Misfolding, no gene assigned.
- YJR057W_misfolding → YJR057W_subunit in the nucleus. YJR057W Misfolding, no gene assigned.
- 5 H2O + 5 ATP + YJR073C → 5 H+ + 5 phosphate + 5 ADP + YJR073C_misf in the endoplasmic reticulum. YJR073C ERAD misfold sec Kar2p complex, no gene assigned.
- YJR073C_misf → YJR073C_misf_G1 in the endoplasmic reticulum. YJR073C_ERAD2B, no gene assigned.
- YJR073C_misf_G1 → YJR073C_misf_G2 in the endoplasmic reticulum. YJR073C_ER no real function3, no gene assigned.
- YJR073C_misf_G2 → YJR073C_misf_G3 in the endoplasmic reticulum. YJR073C_ER no real function4, no gene assigned.
- YJR073C_misf_G3 → YJR073C_misf_G4 in the endoplasmic reticulum. YJR073C_GPImisfoldII, no gene assigned.
- YJR073C_misf_G4 → YJR073C_misf_G5 in the endoplasmic reticulum. YJR073C_Survaliancecplx formation of misfoled protein_Yos9p_Hrd3p_Hrd1p_Usa1p_Der1p, no gene assigned.
- YJR073C_misf → YJR073C_misf2 in the endoplasmic reticulum. YJR073C_cycle_accumulation, no gene assigned.
- 50 H2O + 50 ATP + YJR073C_misf2 → 50 H+ + 50 phosphate + 50 ADP + YJR073C_misfolding_acc in the endoplasmic reticulum. YJR073C cycle accumulation sec acc kar2p complex, no gene assigned.
- YJR073C_misf_G6 → YJR073C_misfolding in the cytoplasm. YJR073C ERAD sec Dsk2p Rad23p Uba1p complex, no gene assigned.
- YJR073C_misfolding → YJR073C_subunit in the cytoplasm. YJR073C_degradation_misfolding_c, no gene assigned.
- 267 H2O + 267 ATP + YJR073C_subunit → 267 H+ + 267 phosphate + 9 L-glutamate + 13 L-methionine + 14 L-alanine + 8 L-glutamine + 267 ADP + 5 L-aspartate + 17 L-glycine + 7 L-arginine + 8 L-asparagine + 14 L-serine + 4 L-cysteine + 3 L-histidine + 14 L-isoleucine + 6 L-proline + 11 L-threonine + 3 L-tryptophan + 11 L-tyrosine + 21 L-leucine + 13 L-lysine + 11 L-phenylalanine + 15 L-valine in the cytoplasm. r_YJR073C_subunit_degradation, no gene assigned.
- H2O + GTP + YJR073C → H+ + phosphate + GDP + YJR073C_COP_coated in the endoplasmic reticulum. YJR073C_COPII_TransM_ERGL1B_sec_Sec12p_Sar1p_Sec23p_Sec24p_Bet1p_Bos1p_complex Pre budding complex forming for soluble proteins, no gene assigned.
- YJR073C → YJR073C_mature in the Golgi. YJR073C Mature, no gene assigned.
- YJR077C_peptide → YJR077C_folding in the mitochondrion. YJR077C folding into m, no gene assigned.
- YJR077C_folding → YJR077C_misfolding in the mitochondrion. YJR077C Misfolding, no gene assigned.
- YJR077C_misfolding → YJR077C_subunit in the mitochondrion. YJR077C Misfolding, no gene assigned.
- YJR095W_peptide → YJR095W_folding in the mitochondrion. YJR095W folding into m, no gene assigned.
- YJR095W_folding → YJR095W_misfolding in the mitochondrion. YJR095W Misfolding, no gene assigned.
- YJR095W_misfolding → YJR095W_subunit in the mitochondrion. YJR095W Misfolding, no gene assigned.
- 3.875 H2O + 3.875 ATP + YJR104C → 3.875 H+ + 3.875 phosphate + 3.875 ADP + YJR104C_Kar2ATPcplx in the endoplasmic reticulum. YJR104C_DSB_PDI_BIP_NEFS_complex Formation of folding complex with Kar2ATP and disulfide bond formation, no gene assigned.
- YJR104C_DSB_misf_G6 → YJR104C_misfolding in the cytoplasm. YJR104C DSB ERAD sec Dsk2p Rad23p Uba1p complex, no gene assigned.
- YJR104C_misfolding → YJR104C_subunit in the cytoplasm. YJR104C_degradation_misfolding_c, no gene assigned.
- 200 H2O + 200 ATP + YJR104C_subunit → 200 H+ + 200 phosphate + 10 L-glutamate + 3 L-methionine + 13 L-alanine + 3 L-glutamine + 200 ADP + 9 L-aspartate + 22 L-glycine + 4 L-arginine + 8 L-asparagine + 11 L-serine + 2 L-cysteine + 6 L-histidine + 6 L-isoleucine + 8 L-proline + 10 L-threonine + L-tyrosine + 6 L-leucine + 10 L-lysine + 6 L-phenylalanine + 17 L-valine in the cytoplasm. r_YJR104C_subunit_degradation, no gene assigned.
- YJR104C_DSB → YJR104C_DSB_mature in the Golgi. YJR104C_DSB Mature, no gene assigned.
- YJR105W_peptide → YJR105W_folding in the nucleus. YJR105W folding into n, no gene assigned.
- YJR105W_folding → YJR105W_misfolding in the nucleus. YJR105W Misfolding, no gene assigned.
- YJR105W_misfolding → YJR105W_subunit in the nucleus. YJR105W Misfolding, no gene assigned.
- YJR121W_peptide → YJR121W_folding in the mitochondrion. YJR121W folding into m, no gene assigned.
- YJR121W_folding → YJR121W_misfolding in the mitochondrion. YJR121W Misfolding, no gene assigned.
- YJR121W_misfolding → YJR121W_subunit in the mitochondrion. YJR121W Misfolding, no gene assigned.
- 13.75 H2O + 13.75 ATP + YJR131W → 13.75 H+ + 13.75 phosphate + 13.75 ADP + YJR131W_Kar2ATPcplx in the endoplasmic reticulum. YJR131W_DSB_PDI_BIP_NEFS_complex Formation of folding complex with Kar2ATP and disulfide bond formation, no gene assigned.
- YJR131W_misfolding → YJR131W_subunit in the cytoplasm. YJR131W_degradation_misfolding_c, no gene assigned.
- 686 H2O + 686 ATP + YJR131W_subunit → 686 H+ + 686 phosphate + 38 L-glutamate + 16 L-methionine + 22 L-alanine + 14 L-glutamine + 686 ADP + 33 L-aspartate + 36 L-glycine + 24 L-arginine + 21 L-asparagine + 47 L-serine + 5 L-cysteine + 18 L-histidine + 23 L-isoleucine + 19 L-proline + 33 L-threonine + 13 L-tryptophan + 29 L-tyrosine + 60 L-leucine + 27 L-lysine + 27 L-phenylalanine + 24 L-valine in the cytoplasm. r_YJR131W_subunit_degradation, no gene assigned.
- 3 GDP-alpha-D-mannose + YJR131W_DSB_M8 → 3 GDP + YJR131W_DSB_M8_GNG_G1 in the Golgi. YJR131W DSB M8 GLNG Golgi N linked glycosylation I sec Och1p complex, no gene assigned.
- 27 GDP-alpha-D-mannose + YJR131W_DSB_M8_GNG_G1 → 27 GDP + YJR131W_DSB_M8_GNG_G2 in the Golgi. YJR131W DSB M8 GLNG Golgi N linked glycosylation II sec MPOLI complex, no gene assigned.
- 90 GDP-alpha-D-mannose + YJR131W_DSB_M8_GNG_G2 → 90 GDP + YJR131W_DSB_M8_GNG_G3 in the Golgi. YJR131W DSB M8 GLNG Golgi N linked glycosylation III sec MPoLII complex, no gene assigned.
- 3 GDP-alpha-D-mannose + YJR131W_DSB_M8_GNG_G3 → 3 GDP + YJR131W_DSB_M8_GNG_G4 in the Golgi. YJR131W DSB M8 GLNG Golgi N linked glycosylation II sec Mnn1p Mnn2p Mnn5p complex, no gene assigned.
- YJR131W_DSB_M8_GNG_G4 → YJR131W_DSB_M8_GNG_G4_mature in the Golgi. YJR131W_DSB_M8_GNG_G4 Mature, no gene assigned.
- YJR139C_peptide → YJR139C_folding in the nucleus. YJR139C folding into n, no gene assigned.
- YJR139C_folding → YJR139C_misfolding in the nucleus. YJR139C Misfolding, no gene assigned.
- YJR139C_misfolding → YJR139C_subunit in the nucleus. YJR139C Misfolding, no gene assigned.
- YJR143C_misfolding → YJR143C_subunit in the cytoplasm. YJR143C_degradation_misfolding_c, no gene assigned.
- 990 H2O + 990 ATP + YJR143C_subunit → 990 H+ + 990 phosphate + 39 L-glutamate + 13 L-methionine + 47 L-alanine + 22 L-glutamine + 990 ADP + 37 L-aspartate + 36 L-glycine + 25 L-arginine + 25 L-asparagine + 56 L-serine + 11 L-cysteine + 27 L-histidine + 44 L-isoleucine + 41 L-proline + 40 L-threonine + 23 L-tryptophan + 39 L-tyrosine + 74 L-leucine + 44 L-lysine + 59 L-phenylalanine + 61 L-valine in the cytoplasm. r_YJR143C_subunit_degradation, no gene assigned.
- GDP-alpha-D-mannose + YJR143C_M8 → GDP + YJR143C_M8_GNG_G1 in the Golgi. YJR143C M8 GLNG Golgi N linked glycosylation I sec Och1p complex, no gene assigned.
- 9 GDP-alpha-D-mannose + YJR143C_M8_GNG_G1 → 9 GDP + YJR143C_M8_GNG_G2 in the Golgi. YJR143C M8 GLNG Golgi N linked glycosylation II sec MPOLI complex, no gene assigned.
- 30 GDP-alpha-D-mannose + YJR143C_M8_GNG_G2 → 30 GDP + YJR143C_M8_GNG_G3 in the Golgi. YJR143C M8 GLNG Golgi N linked glycosylation III sec MPoLII complex, no gene assigned.
- GDP-alpha-D-mannose + YJR143C_M8_GNG_G3 → GDP + YJR143C_M8_GNG_G4 in the Golgi. YJR143C M8 GLNG Golgi N linked glycosylation II sec Mnn1p Mnn2p Mnn5p complex, no gene assigned.
- YJR143C_M8_GNG_G4 → YJR143C_M8_GNG_G4_mature in the Golgi. YJR143C_M8_GNG_G4 Mature, no gene assigned.
- 14 H2O + 14 ATP + YJR152W → 14 H+ + 14 phosphate + 14 ADP + YJR152W_misf in the endoplasmic reticulum. YJR152W ERAD misfold sec Kar2p complex, no gene assigned.
- YJR152W_misf → YJR152W_misf_G1 in the endoplasmic reticulum. YJR152W_ERAD2B, no gene assigned.
- YJR152W_misf_G1 → YJR152W_misf_G2 in the endoplasmic reticulum. YJR152W_ER no real function3, no gene assigned.
- YJR152W_misf_G2 → YJR152W_misf_G3 in the endoplasmic reticulum. YJR152W_ER no real function4, no gene assigned.
- YJR152W_misf_G3 → YJR152W_misf_G4 in the endoplasmic reticulum. YJR152W_GPImisfoldII, no gene assigned.
- YJR152W_misf_G4 → YJR152W_misf_G5 in the endoplasmic reticulum. YJR152W_Survaliancecplx formation of misfoled protein_Yos9p_Hrd3p_Hrd1p_Usa1p_Der1p, no gene assigned.
- YJR152W_misf → YJR152W_misf2 in the endoplasmic reticulum. YJR152W_cycle_accumulation, no gene assigned.
- 140 H2O + 140 ATP + YJR152W_misf2 → 140 H+ + 140 phosphate + 140 ADP + YJR152W_misfolding_acc in the endoplasmic reticulum. YJR152W cycle accumulation sec acc kar2p complex, no gene assigned.
- YJR152W_misf_G6 → YJR152W_misfolding in the cytoplasm. YJR152W ERAD sec Dsk2p Rad23p Uba1p complex, no gene assigned.
- YJR152W_misfolding → YJR152W_subunit in the cytoplasm. YJR152W_degradation_misfolding_c, no gene assigned.
- 705 H2O + 705 ATP + YJR152W_subunit → 705 H+ + 705 phosphate + 27 L-glutamate + 19 L-methionine + 49 L-alanine + 13 L-glutamine + 705 ADP + 18 L-aspartate + 29 L-glycine + 18 L-arginine + 25 L-asparagine + 45 L-serine + 8 L-cysteine + 6 L-histidine + 47 L-isoleucine + 19 L-proline + 28 L-threonine + 12 L-tryptophan + 23 L-tyrosine + 54 L-leucine + 34 L-lysine + 31 L-phenylalanine + 39 L-valine in the cytoplasm. r_YJR152W_subunit_degradation, no gene assigned.
- H2O + GTP + YJR152W → H+ + phosphate + GDP + YJR152W_COP_coated in the endoplasmic reticulum. YJR152W_COPII_TransM_ERGL1B_sec_Sec12p_Sar1p_Sec23p_Sec24p_Bet1p_Bos1p_complex Pre budding complex forming for soluble proteins, no gene assigned.
- YJR152W → YJR152W_mature in the Golgi. YJR152W Mature, no gene assigned.
- YJR153W_misfolding → YJR153W_subunit in the cytoplasm. YJR153W_degradation_misfolding_c, no gene assigned.
- 445 H2O + 445 ATP + YJR153W_subunit → 445 H+ + 445 phosphate + 5 L-glutamate + 3 L-methionine + 13 L-alanine + 7 L-glutamine + 445 ADP + 19 L-aspartate + 46 L-glycine + 5 L-arginine + 24 L-asparagine + 48 L-serine + 8 L-cysteine + 5 L-histidine + 28 L-isoleucine + 7 L-proline + 35 L-threonine + 6 L-tryptophan + 7 L-tyrosine + 19 L-leucine + 23 L-lysine + 8 L-phenylalanine + 28 L-valine in the cytoplasm. r_YJR153W_subunit_degradation, no gene assigned.
- 2 GDP-alpha-D-mannose + YJR153W_M8 → 2 GDP + YJR153W_M8_GNG_G1 in the Golgi. YJR153W M8 GLNG Golgi N linked glycosylation I sec Och1p complex, no gene assigned.
- 18 GDP-alpha-D-mannose + YJR153W_M8_GNG_G1 → 18 GDP + YJR153W_M8_GNG_G2 in the Golgi. YJR153W M8 GLNG Golgi N linked glycosylation II sec MPOLI complex, no gene assigned.
- 60 GDP-alpha-D-mannose + YJR153W_M8_GNG_G2 → 60 GDP + YJR153W_M8_GNG_G3 in the Golgi. YJR153W M8 GLNG Golgi N linked glycosylation III sec MPoLII complex, no gene assigned.
- 2 GDP-alpha-D-mannose + YJR153W_M8_GNG_G3 → 2 GDP + YJR153W_M8_GNG_G4 in the Golgi. YJR153W M8 GLNG Golgi N linked glycosylation II sec Mnn1p Mnn2p Mnn5p complex, no gene assigned.
- YJR153W_M8_GNG_G4 → YJR153W_M8_GNG_G4_mature in the Golgi. YJR153W_M8_GNG_G4 Mature, no gene assigned.
- 14 H2O + 14 ATP + YJR158W → 14 H+ + 14 phosphate + 14 ADP + YJR158W_misf in the endoplasmic reticulum. YJR158W ERAD misfold sec Kar2p complex, no gene assigned.
- YJR158W_misf → YJR158W_misf_G1 in the endoplasmic reticulum. YJR158W_ERAD2B, no gene assigned.
- YJR158W_misf_G1 → YJR158W_misf_G2 in the endoplasmic reticulum. YJR158W_ER no real function3, no gene assigned.
- YJR158W_misf_G2 → YJR158W_misf_G3 in the endoplasmic reticulum. YJR158W_ER no real function4, no gene assigned.
- YJR158W_misf_G3 → YJR158W_misf_G4 in the endoplasmic reticulum. YJR158W_GPImisfoldII, no gene assigned.
- YJR158W_misf_G4 → YJR158W_misf_G5 in the endoplasmic reticulum. YJR158W_Survaliancecplx formation of misfoled protein_Yos9p_Hrd3p_Hrd1p_Usa1p_Der1p, no gene assigned.
- YJR158W_misf → YJR158W_misf2 in the endoplasmic reticulum. YJR158W_cycle_accumulation, no gene assigned.
- 140 H2O + 140 ATP + YJR158W_misf2 → 140 H+ + 140 phosphate + 140 ADP + YJR158W_misfolding_acc in the endoplasmic reticulum. YJR158W cycle accumulation sec acc kar2p complex, no gene assigned.
- YJR158W_misf_G6 → YJR158W_misfolding in the cytoplasm. YJR158W ERAD sec Dsk2p Rad23p Uba1p complex, no gene assigned.
- YJR158W_misfolding → YJR158W_subunit in the cytoplasm. YJR158W_degradation_misfolding_c, no gene assigned.
- 737 H2O + 737 ATP + YJR158W_subunit → 737 H+ + 737 phosphate + 28 L-glutamate + 17 L-methionine + 39 L-alanine + 14 L-glutamine + 737 ADP + 15 L-aspartate + 52 L-glycine + 17 L-arginine + 18 L-asparagine + 46 L-serine + 14 L-cysteine + 6 L-histidine + 42 L-isoleucine + 24 L-proline + 27 L-threonine + 13 L-tryptophan + 26 L-tyrosine + 52 L-leucine + 30 L-lysine + 42 L-phenylalanine + 46 L-valine in the cytoplasm. r_YJR158W_subunit_degradation, no gene assigned.
- H2O + GTP + YJR158W → H+ + phosphate + GDP + YJR158W_COP_coated in the endoplasmic reticulum. YJR158W_COPII_TransM_ERGL1B_sec_Sec12p_Sar1p_Sec23p_Sec24p_Bet1p_Bos1p_complex Pre budding complex forming for soluble proteins, no gene assigned.
- YJR158W → YJR158W_mature in the Golgi. YJR158W Mature, no gene assigned.
- 15 H2O + 15 ATP + YJR160C → 15 H+ + 15 phosphate + 15 ADP + YJR160C_misf in the endoplasmic reticulum. YJR160C ERAD misfold sec Kar2p complex, no gene assigned.
- YJR160C_misf → YJR160C_misf_G1 in the endoplasmic reticulum. YJR160C_ERAD2B, no gene assigned.
- YJR160C_misf_G1 → YJR160C_misf_G2 in the endoplasmic reticulum. YJR160C_ER no real function3, no gene assigned.
- YJR160C_misf_G2 → YJR160C_misf_G3 in the endoplasmic reticulum. YJR160C_ER no real function4, no gene assigned.
- YJR160C_misf_G3 → YJR160C_misf_G4 in the endoplasmic reticulum. YJR160C_GPImisfoldII, no gene assigned.
- YJR160C_misf_G4 → YJR160C_misf_G5 in the endoplasmic reticulum. YJR160C_Survaliancecplx formation of misfoled protein_Yos9p_Hrd3p_Hrd1p_Usa1p_Der1p, no gene assigned.
- YJR160C_misf → YJR160C_misf2 in the endoplasmic reticulum. YJR160C_cycle_accumulation, no gene assigned.
- 150 H2O + 150 ATP + YJR160C_misf2 → 150 H+ + 150 phosphate + 150 ADP + YJR160C_misfolding_acc in the endoplasmic reticulum. YJR160C cycle accumulation sec acc kar2p complex, no gene assigned.
- YJR160C_misf_G6 → YJR160C_misfolding in the cytoplasm. YJR160C ERAD sec Dsk2p Rad23p Uba1p complex, no gene assigned.
- YJR160C_misfolding → YJR160C_subunit in the cytoplasm. YJR160C_degradation_misfolding_c, no gene assigned.
- 782 H2O + 782 ATP + YJR160C_subunit → 782 H+ + 782 phosphate + 32 L-glutamate + 13 L-methionine + 46 L-alanine + 14 L-glutamine + 782 ADP + 25 L-aspartate + 44 L-glycine + 22 L-arginine + 19 L-asparagine + 50 L-serine + 18 L-cysteine + 4 L-histidine + 42 L-isoleucine + 23 L-proline + 39 L-threonine + 16 L-tryptophan + 24 L-tyrosine + 61 L-leucine + 40 L-lysine + 38 L-phenylalanine + 33 L-valine in the cytoplasm. r_YJR160C_subunit_degradation, no gene assigned.
- H2O + GTP + YJR160C → H+ + phosphate + GDP + YJR160C_COP_coated in the endoplasmic reticulum. YJR160C_COPII_TransM_ERGL1B_sec_Sec12p_Sar1p_Sec23p_Sec24p_Bet1p_Bos1p_complex Pre budding complex forming for soluble proteins, no gene assigned.
- YJR160C → YJR160C_mature in the Golgi. YJR160C Mature, no gene assigned.
- YKL004W_misfolding → YKL004W_subunit in the cytoplasm. YKL004W_degradation_misfolding_c, no gene assigned.
- 521 H2O + 521 ATP + YKL004W_subunit → 521 H+ + 521 phosphate + 8 L-glutamate + 11 L-methionine + 29 L-alanine + 7 L-glutamine + 521 ADP + 20 L-aspartate + 19 L-glycine + 8 L-arginine + 14 L-asparagine + 39 L-serine + 7 L-cysteine + 9 L-histidine + 25 L-isoleucine + 29 L-proline + 25 L-threonine + 10 L-tryptophan + 22 L-tyrosine + 47 L-leucine + 13 L-lysine + 36 L-phenylalanine + 24 L-valine in the cytoplasm. r_YKL004W_subunit_degradation, no gene assigned.
- GDP-alpha-D-mannose + YKL004W_M8 → GDP + YKL004W_M8_GNG_G1 in the Golgi. YKL004W M8 GLNG Golgi N linked glycosylation I sec Och1p complex, no gene assigned.
- 9 GDP-alpha-D-mannose + YKL004W_M8_GNG_G1 → 9 GDP + YKL004W_M8_GNG_G2 in the Golgi. YKL004W M8 GLNG Golgi N linked glycosylation II sec MPOLI complex, no gene assigned.
- 30 GDP-alpha-D-mannose + YKL004W_M8_GNG_G2 → 30 GDP + YKL004W_M8_GNG_G3 in the Golgi. YKL004W M8 GLNG Golgi N linked glycosylation III sec MPoLII complex, no gene assigned.
- GDP-alpha-D-mannose + YKL004W_M8_GNG_G3 → GDP + YKL004W_M8_GNG_G4 in the Golgi. YKL004W M8 GLNG Golgi N linked glycosylation II sec Mnn1p Mnn2p Mnn5p complex, no gene assigned.
- YKL004W_M8_GNG_G4 → YKL004W_M8_GNG_G4_mature in the Golgi. YKL004W_M8_GNG_G4 Mature, no gene assigned.
- YKL004W_M8_GNG_G4_mature → YKL004W_folding in the Golgi. YKL004W M8 GNG G4 mature transportFromGolgiToOthercompartment, no gene assigned.
- YKL008C_misfolding → YKL008C_subunit in the cytoplasm. YKL008C_degradation_misfolding_c, no gene assigned.
- 543 H2O + 543 ATP + YKL008C_subunit → 543 H+ + 543 phosphate + 13 L-glutamate + 13 L-methionine + 21 L-alanine + 11 L-glutamine + 543 ADP + 20 L-aspartate + 16 L-glycine + 23 L-arginine + 16 L-asparagine + 34 L-serine + 4 L-cysteine + 10 L-histidine + 33 L-isoleucine + 14 L-proline + 30 L-threonine + 10 L-tryptophan + 23 L-tyrosine + 43 L-leucine + 25 L-lysine + 35 L-phenylalanine + 25 L-valine in the cytoplasm. r_YKL008C_subunit_degradation, no gene assigned.
- GDP-alpha-D-mannose + YKL008C_M8 → GDP + YKL008C_M8_GNG_G1 in the Golgi. YKL008C M8 GLNG Golgi N linked glycosylation I sec Och1p complex, no gene assigned.
- 9 GDP-alpha-D-mannose + YKL008C_M8_GNG_G1 → 9 GDP + YKL008C_M8_GNG_G2 in the Golgi. YKL008C M8 GLNG Golgi N linked glycosylation II sec MPOLI complex, no gene assigned.
- 30 GDP-alpha-D-mannose + YKL008C_M8_GNG_G2 → 30 GDP + YKL008C_M8_GNG_G3 in the Golgi. YKL008C M8 GLNG Golgi N linked glycosylation III sec MPoLII complex, no gene assigned.
- GDP-alpha-D-mannose + YKL008C_M8_GNG_G3 → GDP + YKL008C_M8_GNG_G4 in the Golgi. YKL008C M8 GLNG Golgi N linked glycosylation II sec Mnn1p Mnn2p Mnn5p complex, no gene assigned.
- YKL008C_M8_GNG_G4 → YKL008C_M8_GNG_G4_mature in the Golgi. YKL008C_M8_GNG_G4 Mature, no gene assigned.
- YKL016C_peptide → YKL016C_folding in the mitochondrion. YKL016C folding into m, no gene assigned.
- YKL016C_folding → YKL016C_misfolding in the mitochondrion. YKL016C Misfolding, no gene assigned.
- YKL016C_misfolding → YKL016C_subunit in the mitochondrion. YKL016C Misfolding, no gene assigned.
- YKL026C_peptide → YKL026C_folding in the mitochondrion. YKL026C folding into m, no gene assigned.
- YKL026C_folding → YKL026C_misfolding in the mitochondrion. YKL026C Misfolding, no gene assigned.
- YKL026C_misfolding → YKL026C_subunit in the mitochondrion. YKL026C Misfolding, no gene assigned.
- YKL029C_peptide → YKL029C_folding in the mitochondrion. YKL029C folding into m, no gene assigned.
- YKL029C_folding → YKL029C_misfolding in the mitochondrion. YKL029C Misfolding, no gene assigned.
- YKL029C_misfolding → YKL029C_subunit in the mitochondrion. YKL029C Misfolding, no gene assigned.
- YKL055C_peptide → YKL055C_folding in the mitochondrion. YKL055C folding into m, no gene assigned.
- YKL055C_folding → YKL055C_misfolding in the mitochondrion. YKL055C Misfolding, no gene assigned.
- YKL055C_misfolding → YKL055C_subunit in the mitochondrion. YKL055C Misfolding, no gene assigned.
- 10 H2O + 10 ATP + YKL080W → 10 H+ + 10 phosphate + 10 ADP + YKL080W_misf in the endoplasmic reticulum. YKL080W ERAD misfold sec Kar2p complex, no gene assigned.
- YKL080W_misf → YKL080W_misf_G1 in the endoplasmic reticulum. YKL080W_ERAD2B, no gene assigned.
- YKL080W_misf_G1 → YKL080W_misf_G2 in the endoplasmic reticulum. YKL080W_ER no real function3, no gene assigned.
- YKL080W_misf_G2 → YKL080W_misf_G3 in the endoplasmic reticulum. YKL080W_ER no real function4, no gene assigned.
- YKL080W_misf_G3 → YKL080W_misf_G4 in the endoplasmic reticulum. YKL080W_GPImisfoldII, no gene assigned.
- YKL080W_misf_G4 → YKL080W_misf_G5 in the endoplasmic reticulum. YKL080W_Survaliancecplx formation of misfoled protein_Yos9p_Hrd3p_Hrd1p_Usa1p_Der1p, no gene assigned.
- YKL080W_misf → YKL080W_misf2 in the endoplasmic reticulum. YKL080W_cycle_accumulation, no gene assigned.
- 100 H2O + 100 ATP + YKL080W_misf2 → 100 H+ + 100 phosphate + 100 ADP + YKL080W_misfolding_acc in the endoplasmic reticulum. YKL080W cycle accumulation sec acc kar2p complex, no gene assigned.
- YKL080W_misf_G6 → YKL080W_misfolding in the cytoplasm. YKL080W ERAD sec Dsk2p Rad23p Uba1p complex, no gene assigned.
- YKL080W_misfolding → YKL080W_subunit in the cytoplasm. YKL080W_degradation_misfolding_c, no gene assigned.
- 509 H2O + 509 ATP + YKL080W_subunit → 509 H+ + 509 phosphate + 28 L-glutamate + 5 L-methionine + 31 L-alanine + 13 L-glutamine + 509 ADP + 21 L-aspartate + 13 L-glycine + 12 L-arginine + 24 L-asparagine + 32 L-serine + L-cysteine + 7 L-histidine + 28 L-isoleucine + 16 L-proline + 22 L-threonine + 3 L-tryptophan + 14 L-tyrosine + 40 L-leucine + 34 L-lysine + 21 L-phenylalanine + 28 L-valine in the cytoplasm. r_YKL080W_subunit_degradation, no gene assigned.
- H2O + GTP + YKL080W → H+ + phosphate + GDP + YKL080W_COP_coated in the endoplasmic reticulum. YKL080W_s_COPII_normal_ERGL1A_sec_Sec12p_Sar1p_Sec23p_Sec24p_Erv29p_Bet1p_Bos1p_complex Pre budding complex forming for soluble proteins, no gene assigned.
- YKL080W → YKL080W_mature in the Golgi. YKL080W Mature, no gene assigned.
- YKL085W_peptide → YKL085W_folding in the mitochondrion. YKL085W folding into m, no gene assigned.
- YKL085W_folding → YKL085W_misfolding in the mitochondrion. YKL085W Misfolding, no gene assigned.
- YKL085W_misfolding → YKL085W_subunit in the mitochondrion. YKL085W Misfolding, no gene assigned.
- YKL087C_peptide → YKL087C_folding in the mitochondrion. YKL087C folding into m, no gene assigned.
- YKL087C_folding → YKL087C_misfolding in the mitochondrion. YKL087C Misfolding, no gene assigned.
- YKL087C_misfolding → YKL087C_subunit in the mitochondrion. YKL087C Misfolding, no gene assigned.
- 8 H2O + 8 ATP + YKL094W → 8 H+ + 8 phosphate + 8 ADP + YKL094W_misf in the endoplasmic reticulum. YKL094W ERAD misfold sec Kar2p complex, no gene assigned.
- YKL094W_misf → YKL094W_misf_G1 in the endoplasmic reticulum. YKL094W_ERAD2B, no gene assigned.
- YKL094W_misf_G1 → YKL094W_misf_G2 in the endoplasmic reticulum. YKL094W_ER no real function3, no gene assigned.
- YKL094W_misf_G2 → YKL094W_misf_G3 in the endoplasmic reticulum. YKL094W_ER no real function4, no gene assigned.
- YKL094W_misf_G3 → YKL094W_misf_G4 in the endoplasmic reticulum. YKL094W_GPImisfoldII, no gene assigned.
- YKL094W_misf_G4 → YKL094W_misf_G5 in the endoplasmic reticulum. YKL094W_Survaliancecplx formation of misfoled protein_Yos9p_Hrd3p_Hrd1p_Usa1p_Der1p, no gene assigned.
- YKL094W_misf → YKL094W_misf2 in the endoplasmic reticulum. YKL094W_cycle_accumulation, no gene assigned.
- 80 H2O + 80 ATP + YKL094W_misf2 → 80 H+ + 80 phosphate + 80 ADP + YKL094W_misfolding_acc in the endoplasmic reticulum. YKL094W cycle accumulation sec acc kar2p complex, no gene assigned.
- YKL094W_misf_G6 → YKL094W_misfolding in the cytoplasm. YKL094W ERAD sec Dsk2p Rad23p Uba1p complex, no gene assigned.
- YKL094W_misfolding → YKL094W_subunit in the cytoplasm. YKL094W_degradation_misfolding_c, no gene assigned.
- 406 H2O + 406 ATP + YKL094W_subunit → 406 H+ + 406 phosphate + 15 L-glutamate + 11 L-methionine + 14 L-alanine + 13 L-glutamine + 406 ADP + 19 L-aspartate + 28 L-glycine + 11 L-arginine + 16 L-asparagine + 16 L-serine + 4 L-cysteine + 12 L-histidine + 19 L-isoleucine + 18 L-proline + 17 L-threonine + 3 L-tryptophan + 15 L-tyrosine + 24 L-leucine + 26 L-lysine + 19 L-phenylalanine + 14 L-valine in the cytoplasm. r_YKL094W_subunit_degradation, no gene assigned.
- H2O + GTP + YKL094W → H+ + phosphate + GDP + YKL094W_COP_coated in the endoplasmic reticulum. YKL094W_s_COPII_normal_ERGL1A_sec_Sec12p_Sar1p_Sec23p_Sec24p_Erv29p_Bet1p_Bos1p_complex Pre budding complex forming for soluble proteins, no gene assigned.
- YKL094W → YKL094W_mature in the Golgi. YKL094W Mature, no gene assigned.
- YKL094W_mature → YKL094W_folding in the endoplasmic reticulum. YKL094W_mature_GLER3_final demand, no gene assigned.
- YKL103C_misfolding → YKL103C_subunit in the cytoplasm. YKL103C_degradation_misfolding_c, no gene assigned.
- 668 H2O + 668 ATP + YKL103C_subunit → 668 H+ + 668 phosphate + 39 L-glutamate + 7 L-methionine + 31 L-alanine + 14 L-glutamine + 668 ADP + 31 L-aspartate + 44 L-glycine + 18 L-arginine + 28 L-asparagine + 33 L-serine + 5 L-cysteine + 14 L-histidine + 31 L-isoleucine + 24 L-proline + 28 L-threonine + 6 L-tryptophan + 15 L-tyrosine + 50 L-leucine + 38 L-lysine + 26 L-phenylalanine + 33 L-valine in the cytoplasm. r_YKL103C_subunit_degradation, no gene assigned.
- 3 GDP-alpha-D-mannose + YKL103C_M8 → 3 GDP + YKL103C_M8_GNG_G1 in the Golgi. YKL103C M8 GLNG Golgi N linked glycosylation I sec Och1p complex, no gene assigned.
- 27 GDP-alpha-D-mannose + YKL103C_M8_GNG_G1 → 27 GDP + YKL103C_M8_GNG_G2 in the Golgi. YKL103C M8 GLNG Golgi N linked glycosylation II sec MPOLI complex, no gene assigned.
- 90 GDP-alpha-D-mannose + YKL103C_M8_GNG_G2 → 90 GDP + YKL103C_M8_GNG_G3 in the Golgi. YKL103C M8 GLNG Golgi N linked glycosylation III sec MPoLII complex, no gene assigned.
- 3 GDP-alpha-D-mannose + YKL103C_M8_GNG_G3 → 3 GDP + YKL103C_M8_GNG_G4 in the Golgi. YKL103C M8 GLNG Golgi N linked glycosylation II sec Mnn1p Mnn2p Mnn5p complex, no gene assigned.
- YKL103C_M8_GNG_G4 → YKL103C_M8_GNG_G4_mature in the Golgi. YKL103C_M8_GNG_G4 Mature, no gene assigned.
- YKL106W_peptide → YKL106W_folding in the mitochondrion. YKL106W folding into m, no gene assigned.
- YKL106W_folding → YKL106W_misfolding in the mitochondrion. YKL106W Misfolding, no gene assigned.
- YKL106W_misfolding → YKL106W_subunit in the mitochondrion. YKL106W Misfolding, no gene assigned.
- YKL120W_peptide → YKL120W_folding in the mitochondrion. YKL120W folding into m, no gene assigned.
- YKL120W_folding → YKL120W_misfolding in the mitochondrion. YKL120W Misfolding, no gene assigned.
- YKL120W_misfolding → YKL120W_subunit in the mitochondrion. YKL120W Misfolding, no gene assigned.
- YKL132C_peptide → YKL132C_folding in the mitochondrion. YKL132C folding into m, no gene assigned.
- YKL132C_folding → YKL132C_misfolding in the mitochondrion. YKL132C Misfolding, no gene assigned.
- YKL132C_misfolding → YKL132C_subunit in the mitochondrion. YKL132C Misfolding, no gene assigned.
- YKL141W_peptide → YKL141W_folding in the mitochondrion. YKL141W folding into m, no gene assigned.
- YKL141W_folding → YKL141W_misfolding in the mitochondrion. YKL141W Misfolding, no gene assigned.
- YKL141W_misfolding → YKL141W_subunit in the mitochondrion. YKL141W Misfolding, no gene assigned.
- 17 H2O + 17 ATP + YKL146W → 17 H+ + 17 phosphate + 17 ADP + YKL146W_misf in the endoplasmic reticulum. YKL146W ERAD misfold sec Kar2p complex, no gene assigned.
- YKL146W_misf → YKL146W_misf_G1 in the endoplasmic reticulum. YKL146W_ERAD2B, no gene assigned.
- YKL146W_misf_G1 → YKL146W_misf_G2 in the endoplasmic reticulum. YKL146W_ER no real function3, no gene assigned.
- YKL146W_misf_G2 → YKL146W_misf_G3 in the endoplasmic reticulum. YKL146W_ER no real function4, no gene assigned.
- YKL146W_misf_G3 → YKL146W_misf_G4 in the endoplasmic reticulum. YKL146W_GPImisfoldII, no gene assigned.
- YKL146W_misf_G4 → YKL146W_misf_G5 in the endoplasmic reticulum. YKL146W_Survaliancecplx formation of misfoled protein_Yos9p_Hrd3p_Hrd1p_Usa1p_Der1p, no gene assigned.
- YKL146W_misf → YKL146W_misf2 in the endoplasmic reticulum. YKL146W_cycle_accumulation, no gene assigned.
- 170 H2O + 170 ATP + YKL146W_misf2 → 170 H+ + 170 phosphate + 170 ADP + YKL146W_misfolding_acc in the endoplasmic reticulum. YKL146W cycle accumulation sec acc kar2p complex, no gene assigned.